A KEGG organism pathway
Organism: Myroides sp. ZB35 (Prokaryotes > Bacteria > Bacteroidota > Myroides)
The steps and any description are KEGG's general ones. This genome's genes are matched to them by orthology.
Only part of this genome's gene assignments is listed here.

## Interactions and regulation (reference wiring, genes placed by orthology)
Key: -> activation, -| inhibition, => induced expression, =| repressed expression, --- binding, -+- dissociation, ..> indirect effect, -/- lost interaction, ... state change.
BK054_16050 [prtC] -| LL-37
BK054_00445 [acrA] group (BK054_00445 [acrA], BK054_03675 [acrA], BK054_07735 [acrA], BK054_10775 [acrA], BK054_11600 [acrA], BK054_12385 [acrA]) --- BK054_00440 [acrB] group (BK054_00440 [acrB], BK054_03680 [acrB], BK054_07730 [acrB], BK054_10770 [acrB], BK054_11605 [acrB], BK054_12380 [acrB])
the complex of BK054_00445 [acrA] group + BK054_00440 [acrB] group --- BK054_04010 [tolC] group (BK054_04010 [tolC], BK054_07740 [tolC], BK054_08110 [tolC], BK054_08270 [tolC], BK054_09955 [tolC], BK054_11780 [tolC], BK054_12325 [tolC], BK054_12375 [tolC], BK054_13900 [tolC], BK054_15395 [tolC])
BK054_13585 [lpxA] -> KDO2-lipid A

## Genes
BK054_13585: acyl-[acyl-carrier-protein]--UDP-N-acetylglucosamine O-acyltransferase [K00677; EC 2.3.1.129]
BK054_16050: peptidase M12 [K01406; EC 3.4.24.40]
BK054_12230: N-acetylmuramoyl-L-alanine amidase [K01448; EC 3.5.1.28]
BK054_00445: efflux transporter periplasmic adaptor subunit [K03585]
BK054_03675: efflux transporter periplasmic adaptor subunit [K03585]
BK054_07735: efflux transporter periplasmic adaptor subunit [K03585]
BK054_10775: efflux transporter periplasmic adaptor subunit [K03585]
BK054_11600: efflux transporter periplasmic adaptor subunit [K03585]
BK054_12385: efflux transporter periplasmic adaptor subunit [K03585]
BK054_09365: peptidylprolyl isomerase [K03767; EC 5.2.1.8]
BK054_09885: peptidylprolyl isomerase [K03767; EC 5.2.1.8]
BK054_04010: transporter [K12340]
BK054_07740: transporter [K12340]
BK054_08110: transporter [K12340]
BK054_08270: transporter [K12340]
BK054_09955: transporter [K12340]
BK054_11780: transporter [K12340]
BK054_12325: transporter [K12340]
BK054_12375: transporter [K12340]
BK054_13900: hypothetical protein [K12340]
BK054_15395: hypothetical protein [K12340]
BK054_00440: multidrug transporter AcrB [K18138]
BK054_03680: multidrug transporter AcrB [K18138]
BK054_07730: acriflavin resistance protein [K18138]
BK054_10770: multidrug transporter AcrB [K18138]
BK054_11605: multidrug transporter AcrB [K18138]
BK054_12380: acriflavin resistance protein [K18138]

Name of this pathway: Cationic antimicrobial peptide (CAMP) resistance - Myroides sp. ZB35
KEGG pathway myz01503
Class: Human Diseases > Drug resistance: antimicrobial

Cationic antimicrobial peptides (CAMPs) play an important role in host defense against microbial infection and are key components of the innate immune response. These are found among all classes of life ranging from prokaryotes to humans. In addition to the natural peptides, thousands of synthetic variants have been produced. CAMPs weaken the integrity of the bacterial inner and outer membranes and subsequently kill bacterial cells. On the other hand, bacteria have developed a number of mechanisms against CAMPs. These resistance mechanisms include decreased affinity to CAMPs by substitution of anionic cell surface constituents with cationic molecules; biosynthesis and crosslinking of cell envelope components; external trapping mechanisms that bind or neutralize the CAMPs by direct secretion of proteins, or the release of CAMPs binding molecules from the host cell surface; membrane efflux pumps; and production of peptidases.
